Organism: Homo sapiens
Category: Metabolite Pathway / Metabolic

Description
A triglyceride (TG, triacylglycerol, TAG, or triacylglyceride) is an ester derived from glycerol and three fatty acids. Triglycerides are the main constituents of body fat in humans and other animals, as well as vegetable fat. They are also present in the blood to enable the bidirectional transference of adipose fat and blood glucose from the liver, and are a major component of human skin oils. (Wikipedia) De novo biosynthesis of triglycerides is also known as the phosphatidic acid pathway, and it is mainly associated with the liver and adipose tissue. All membrane-localized enzymes are coloured dark green in the image. First, dihydroxyacetone phosphate (or glycerone phosphate) from glycolysis is used by the cytosolic enzyme glycerol-3-phosphate dehydrogenase [NAD(+)] to synthesize sn-glycerol 3-phosphate. Second, the mitochondrial outer membrane enzyme glycerol-3-phosphate acyltransferase esterifies an acyl-group to the sn-1 position of sn-glycerol 3-phosphate to form 1-acyl-sn-glycerol 3-phosphate (lysophosphatidic acid or LPA). The next three steps are localized to the endoplasmic reticulum membrane. The enzyme 1-acyl-sn-glycerol-3-phosphate acyltransferase converts LPA into phosphatidic acid (1,2-diacyl-sn-glycerol 3-phosphate) by esterifying an acyl-group to the sn-2 position of the glycerol backbone. Next, magnesium-dependent phosphatidate phosphatase catalyzes the conversion of phosphatidic acid into diacylglycerol. Last, the enzyme diacylglycerol O-acyltransferase synthesizes triacylglycerol from diacylglycerol and a fatty acyl-CoA.

Steps
1. NADH + Dihydroxyacetone phosphate + Hydrogen Ion => NAD + Glycerol 3-phosphate; catalyst: Glycerol-3-phosphate dehydrogenase [NAD(+)], cytoplasmic (GPD1)
2. Eicosanoyl-CoA + Glycerol 3-phosphate => Coenzyme A + LPA(20:0/0:0); catalyst: Glycerol-3-phosphate acyltransferase 1, mitochondrial (GPAM)
3. LPA(20:0/0:0) + Heptadecanoyl-CoA => Coenzyme A + PA(20:0/17:0); catalyst: 1-acyl-sn-glycerol-3-phosphate acyltransferase alpha (AGPAT1)
4. PA(20:0/17:0) + Water => DG(20:0/17:0/0:0) + Phosphate; catalyst: Phosphatidate phosphatase LPIN1 (LPIN1)
5. DG(20:0/17:0/0:0) + Isopentadecanoyl-CoA => Coenzyme A + TG(20:0/17:0/i-15:0); catalyst: Diacylglycerol O-acyltransferase 1 (DGAT1)

Linked pathways
Glycolysis via Dihydroxyacetone phosphate

Proteins
Glycerol-3-phosphate acyltransferase 1, mitochondrial (GPAM, Q9HCL2); Glycerol-3-phosphate dehydrogenase [NAD(+)], cytoplasmic (GPD1, P21695); 1-acyl-sn-glycerol-3-phosphate acyltransferase alpha (AGPAT1, Q99943); Diacylglycerol O-acyltransferase 1 (DGAT1, O75907); Phosphatidate phosphatase LPIN1 (LPIN1, Q14693)

Metabolites
Coenzyme A; DG(20:0/17:0/0:0); Dihydroxyacetone phosphate; Eicosanoyl-CoA; Glycerol 3-phosphate; Heptadecanoyl-CoA; Hydrogen Ion; Isopentadecanoyl-CoA; LPA(20:0/0:0); NAD; NADH; PA(20:0/17:0); Phosphate; TG(20:0/17:0/i-15:0); Water

References
PMID 18238778, PMID 21873652, PMID 16214399, PMID 8944226, PMID 24549054, PMID 7772607, PMID 14702039, PMID 17974005

Pathway: De Novo Triacylglycerol Biosynthesis TG(20:0/17:0/i-15:0) (SMP0033720, PW034622)